heterolactic fermentation in Pyramidobacter piscolens W5455
Subsystem of Generated by homology with MetaCyc database (JunGeng/Microbiota-D3), a genome-scale metabolic model of Pyramidobacter piscolens W5455. It holds 8 reactions and 10 genes.

- 2-phospho-D-glycerate <=> 3-phospho-D-glycerate in the system. 2,3-bisphosphoglycerate-dependent phosphoglycerate mutase (EC 5.4.2.11), encoded by WP_009163561.1 or WP_156797508.1.
- ATP + 3-phospho-D-glycerate <=> ADP + 3-phospho-D-glyceroyl-phosphate in the system. phosphoglycerate kinase;3-phosphoglycerate kinase (EC 2.7.2.3), encoded by WP_009164251.1 or WP_009165334.1. Rhea 14804; KEGG R01512.
- D-glyceraldehyde 3-phosphate + NAD+ + phosphate <=> 3-phospho-D-glyceroyl-phosphate + NADH + H+ in the system. glyceraldehyde-3-phosphate dehydrogenase;NAD-dependent glyceraldehyde-3-phosphate dehydrogenase;NAD+-dependent glyceraldehyde-3-phosphate dehydrogenase;glyceraldehyde 3-phosphate dehydrogenase (EC 1.2.1.12), encoded by gap. Rhea 10303; KEGG R01061.
- ATP + beta-D-fructofuranose => ADP + beta-D-fructofuranose 6-phosphate + H+ in the system. fructokinase;ATP:D-fructose 6-phosphotransferase;manno(fructo)kinase (EC 2.7.1.4), encoded by MWL86_RS10400. Rhea 16126; KEGG R00760.
- D-glucose-6-phosphate <=> beta-D-fructofuranose 6-phosphate in the system. phosphohexose isomerase;phosphoglucose isomerase;glucose-6-phosphate isomerase;Glucose-6-phosphate isomerase;glucose 6-phosphate isomerase (EC 5.3.1.9), encoded by WP_009166115.1. Rhea 11819; KEGG R00771.
- 2-phospho-D-glycerate <=> phosphoenolpyruvate + H2O in the system. enolase;phosphoglycerate enolase;phosphopyruvate hydratase (EC 4.2.1.11), encoded by WP_009165504.1. Rhea 10167; KEGG R00658.
- ADP + phosphoenolpyruvate + H+ => ATP + pyruvate in the system. pyruvate kinase (EC 2.7.1.40), encoded by WP_009164917.1. Rhea 18157; KEGG R00200.
- D-ribulose 5-phosphate <=> D-xylulose 5-phosphate in the system. ribulose-phosphate 3-epimerase;ribulose phosphate 3-epimerase;pentose-5-phosphate 3-epimerase (EC 5.1.3.1), encoded by rpe. Rhea 13680; KEGG R01529.

Genes: WP_009163561.1, WP_156797508.1, gap, MWL86_RS10400, WP_009165504.1, rpe, WP_009164251.1, WP_009165334.1, WP_009166115.1, WP_009164917.1